One subsystem of Generated by homology with MetaCyc database (JunGeng/Microbiota-D3), a genome-scale metabolic model of an organism or community that the file does not name: 4 reactions and 3 genes.

reaction | equation | compartment | EC | gene rule | PMID
dTDP kinase | ATP + dTDP -> ADP + dTTP | system | 2.7.4.6 | WP_008117467.1 | -
deoxycytidylate deaminase;dCMP deaminase | dCMP + H+ + H2O -> ammonium + dUMP | system | 3.5.4.12 | WP_008117675.1 | -
dTMP synthase;thymidylate synthase;5,10-methylenetetrahydrofolate:dUMP C-methyltransferase | dUMP + (-)CH2H4folate -> DIHYDROFOLATE-GLU-N + dTMP | system | 2.1.1.45 | WP_008120126.1 | -
dCDP kinase | ATP + dCDP -> ADP + dCTP | system | 2.7.4.6 | WP_008117467.1 | -

Genes: WP_008117467.1, WP_008117675.1, WP_008120126.1

Subsystem: pyrimidine deoxyribonucleotides biosynthesis from CTP